One subsystem of Faecalibacterium prausnitzii A2-165 (pvilaca/metabolicmodels), a genome-scale metabolic model of Faecalibacterium prausnitzii: 6 reactions.

1. Coprogen transport via ton system (extracellular)
   H+ [extraorganism] + coprogen [boundary] -> H+ [cytosol] + coprogen [extraorganism]

2. coprogen transport via ABC system (periplasm)
   ATP [cytosol] + H2O [cytosol] + coprogen [extraorganism] -> ADP [cytosol] + H+ [cytosol] + Phosphate [cytosol] + coprogen [cytosol]

3. coprogen(Fe(III)) reductase
   FADH2 + 2 coprogen -> 2 H+ + FAD + 2 Fe2+ + 2 coprogen unloaded (no Fe(III))  (cytosol)

4. coprogen unloaded secretion
   H+ [extraorganism] + coprogen unloaded (no Fe(III)) [cytosol] -> H+ [cytosol] + coprogen unloaded (no Fe(III)) [extraorganism]

5. coprogen(Fe(III)) reductase
   Reduced FMN + 2 coprogen -> 2 H+ + FMN + 2 Fe2+ + 2 coprogen unloaded (no Fe(III))  (cytosol)

6. coprogen(Fe(III)) reductase
   Reduced riboflavin + 2 coprogen -> 2 H+ + Riboflavin + 2 Fe2+ + 2 coprogen unloaded (no Fe(III))  (cytosol)

Subsystem: coprogen